Gut microbiome atlas model msp_0436: Pyruvate metabolism
Organism: Blautia obeum (metagenomic species pangenome msp_0436)
14 reactions.
The model file names no subsystems; reactions are grouped by the subsystem or pathway that their identifiers have in BiGG, VMH, KEGG or MetaCyc, so a group may be only a fragment of its pathway.

1. ATP:pyruvate,orthophosphate phosphotransferase (rxn00151), EC 2.7.9.1
   PPi + AMP + Phosphoenolpyruvate -> ATP + Phosphate + Pyruvate + H+  (cytosol)

2. Acetyl-CoA:formate C-acetyltransferase (rxn00157), EC 2.3.1.54
   CoA + Pyruvate -> Acetyl-CoA + Formate  (cytosol)

3. Acetyl-CoA hydrolase (rxn00170), EC 3.1.2.1
   H2O + Acetyl-CoA -> CoA + Acetate + H+  (cytosol)

4. Acetyl-CoA:propanoate CoA-transferase (rxn00677), EC 2.8.3.1
   Acetyl-CoA + Propionate <-> Acetate + Propionyl-CoA  (cytosol)

5. (S)-Malate:NADP+ oxidoreductase(oxaloacetate-decarboxylating) (rxn00159), EC 1.1.1.38, 1.1.1.39, 1.1.1.40, 4.1.1.3
   NAD + L-Malate <-> NADH + CO2 + Pyruvate  (cytosol)

6. (S)-Malate:NADP+ oxidoreductase(oxaloacetate-decarboxylating) (rxn00161), EC 1.1.1.38, 1.1.1.39, 1.1.1.40, 4.1.1.3
   NADP + L-Malate <-> NADPH + CO2 + Pyruvate  (cytosol)

7. (R)-Lactate:NAD+ oxidoreductase (rxn00500), EC 1.1.1.28
   NADH + Pyruvate + H+ -> NAD + D-Lactate  (cytosol)

8. Oxaloacetate carboxy-lyase (rxn00162), EC 4.1.1.3
   Oxaloacetate + H+ -> CO2 + Pyruvate  (cytosol)

9. Acetyl adenylate:CoA ligase (AMP-forming) (rxn00176), EC 6.2.1.1
   CoA + Acetyl adenylate -> AMP + Acetyl-CoA  (cytosol)

10. Acetate:CoA ligase (AMP-forming) (rxn00226), EC 6.2.1.1
   PPi + Acetyl adenylate -> ATP + Acetate + H+  (cytosol)

11. Acetyl phosphate phosphohydrolase (rxn00227), EC 3.6.1.7
   H2O + Acetylphosphate -> Phosphate + Acetate + 2 H+  (cytosol)

12. S-(2-Hydroxyacyl)glutathione hydrolase (rxn01274), EC 3.1.2.6
   H2O + (R)-S-Lactoylglutathione -> GSH + H+ + D-Lactate  (cytosol)

13. NTP:pyruvate O2-phosphotransferase (rxn01667), EC 2.7.1.40
   Phosphoenolpyruvate + NDP -> Pyruvate + NTP  (cytosol)

14. (R)-S-Lactoylglutathione methylglyoxal-lyase (isomerizing) (rxn01834), EC 4.4.1.5
   (R)-S-Lactoylglutathione -> GSH + 2-Oxopropanal  (cytosol)